Pseudomonas_aeruginosa_SPT18_SEED_model (liaochen1988/Source_code_for_Pseudomonas_Metabolomics_Paper): Biotin metabolism
Organism: Pseudomonas aeruginosa
4 reactions and 4 genes.
The model file names no subsystems; reactions are grouped by the subsystem or pathway that their identifiers have in BiGG, VMH, KEGG or MetaCyc, so a group may be only a fragment of its pathway.

reaction | equation | compartment | EC | gene rule | PMID
Biotinyl-5'-AMP:apo-[carboxylase] ligase (AMP-forming) | Biotinyl-5-AMP + Apo-[carboxylase] <=> AMP + H+ + Holo-[carboxylase] | cytosol_0 | 6.3.4.10, 6.3.4.11, 6.3.4.15 | fig|287.6646.peg.563 or fig|287.6646.peg.3432 | -
Biotin:CoA ligase (AMP-forming) | PPi + Biotinyl-5-AMP => ATP + BIOT | cytosol_0 | 6.2.1.11, 6.3.4.10, 6.3.4.11 | fig|287.6646.peg.3432 or fig|287.6646.peg.563 | -
6 Carboxyhexanoyl CoA L alanine C carboxyhexanoyltransferase decarboxylating | L-Alanine + H+ + Pimeloyl-CoA => CoA + CO2 + 8-Amino-7-oxononanoate | cytosol_0 | 2.3.1.47 | fig|287.6646.peg.570 | -
S-Adenosyl-L-methionine:8-amino-7-oxononanoate aminotransferase | S-Adenosyl-L-methionine + 8-Amino-7-oxononanoate <=> 7-8-Diaminononanoate + S-Adenosyl-4-methylthio-2-oxobutanoate | cytosol_0 | 2.6.1.62 | fig|287.6646.peg.483 | -